Vitamin B6 metabolism in Deinococcus soli (ex Cha et al. 2016)
Subsystem of KBase model GCF_001007995.1, a genome-scale metabolic model of Deinococcus soli (ex Cha et al. 2016). It holds 8 reactions and 6 genes.
The model file names no subsystems; reactions are grouped by the subsystem or pathway that their identifiers have in BiGG, VMH, KEGG or MetaCyc, so a group may be only a fragment of its pathway.

1. D-erythrose 4-phosphate:NAD+ oxidoreductase (rxn01331_c0), EC 1.2.1.72
   H2O + NAD + D-Erythrose4-phosphate -> NADH + 2 H+ + 4-Phosphoerythronate  (cytosol)
   Genes: SY84_RS01085
   KEGG R01825

2. ATP:pyridoxal 5'-phosphotransferase (rxn00124_c0), EC 2.7.1.35
   ATP + Pyridoxal <-> ADP + Pyridoxal phosphate + H+  (cytosol)
   Genes: SY84_RS11305
   KEGG R00174

3. O-Phospho-4-hydroxy-L-threonine phospho-lyase (adding water) (rxn03446_c0), EC 4.2.3.1
   H2O + 4-(Phosphonooxy)-threonine -> Phosphate + 4-Hydroxy-L-threonine  (cytosol)
   Genes: SY84_RS09240
   KEGG R05086

4. ATP:pyridoxine 5'-phosphotransferase (rxn01396_c0), EC 2.7.1.-, 2.7.1.35
   ATP + Pyridoxol <-> ADP + H+ + Pyridoxine phosphate  (cytosol)
   Genes: SY84_RS11305
   KEGG R01909

5. Pyridoxine 5-phosphate:oxygen oxidoreductase (deaminating) (rxn00209_c0), EC 1.4.3.5
   O2 + Pyridoxine phosphate -> Pyridoxal phosphate + H2O2  (cytosol)
   Genes: SY84_RS00350
   KEGG R00278

6. ATP:pyridoxal 5'-phosphotransferase (rxn01807_c0), EC 2.7.1.35
   ATP + PM <-> ADP + H+ + Pyridoxamine phosphate  (cytosol)
   Genes: SY84_RS11305
   KEGG R02493

7. Pyridoxamine-5'-phosphate:oxygen oxidoreductase (deaminating) (rxn00208_c0), EC 1.4.3.5
   H2O + O2 + Pyridoxamine phosphate -> NH3 + Pyridoxal phosphate + H2O2  (cytosol)
   Genes: SY84_RS00350
   KEGG R00277

8. Pyridoxal 5-phosphate synthase (rxn05144_c0)
   L-Glutamine + Glyceraldehyde3-phosphate + D-Ribulose5-phosphate -> 3 H2O + Phosphate + Pyridoxal phosphate + L-Glutamate + H+  (cytosol)
   Genes: SY84_RS14915 or SY84_RS14910

Genes: SY84_RS01085, SY84_RS00350, SY84_RS11305, SY84_RS09240, SY84_RS14915, SY84_RS14910